# Cardiolipin Biosynthesis CL(i-13:0/18:2(9Z,11Z)/a-17:0/i-16:0)[rac] (SMP0407482)

Organism: Mus musculus
Category: Metabolite Pathway / Metabolic

## Summary
Cardiolipin (CL) is an important component of the inner mitochondrial membrane where it constitutes about 20% of the total lipid composition. It is essential for the optimal function of numerous enzymes that are involved in mitochondrial energy metabolism (Wikipedia). Cardiolipin biosynthesis occurs mainly in the mitochondria, but there also exists an alternative synthesis route for CDP-diacylglycerol that takes place in the endoplasmic reticulum. This second route may supplement this pathway. All membrane-localized enzymes are coloured dark green in the image. First, dihydroxyacetone phosphate (or glycerone phosphate) from glycolysis is used by the cytosolic enzyme glycerol-3-phosphate dehydrogenase [NAD(+)] to synthesize sn-glycerol 3-phosphate. Second, the mitochondrial outer membrane enzyme glycerol-3-phosphate acyltransferase esterifies an acyl-group to the sn-1 position of sn-glycerol 3-phosphate to form 1-acyl-sn-glycerol 3-phosphate (lysophosphatidic acid or LPA). Third, the enzyme 1-acyl-sn-glycerol-3-phosphate acyltransferase converts LPA into phosphatidic acid (PA or 1,2-diacyl-sn-glycerol 3-phosphate) by esterifying an acyl-group to the sn-2 position of the glycerol backbone. PA is then transferred to the inner mitochondrial membrane to continue cardiolipin synthesis. Fourth, magnesium-dependent phosphatidate cytidylyltransferase catalyzes the conversion of PA into CDP-diacylglycerol. Fifth, CDP-diacylglycerol--glycerol-3-phosphate 3-phosphatidyltransferase synthesizes phosphatidylglycerophosphate (PGP). Sixth, phosphatidylglycerophosphatase and protein-tyrosine phosphatase dephosphorylates PGP to form phosphatidylglycerol (PG). Last, cardiolipin synthase catalyzes the synthesis of cardiolipin by transferring a phosphatidyl group from a second CDP-diacylglycerol to PG. It requires a divalent metal cation cofactor.

## References
PMID 3027100, PMID 3755721, PMID 3015943, PMID 1721057, PMID 16682971, PMID 16141072